Heavy Metal Tolerance in an organism or community that the file does not name
Subsystem of SRR9205813.asm1 (Gibbons-Lab/2021_microbiome_course_data), a genome-scale metabolic model of an organism or community that the file does not name. It holds 4 reactions and 2 genes.
The model file names no subsystems; reactions are grouped by the subsystem or pathway that their identifiers have in BiGG, VMH, KEGG or MetaCyc, so a group may be only a fragment of its pathway.

- Cadmium [cytosol] + H+ [periplasm] -> Cadmium [extracellular space] + H+ [cytosol]. Cadmium  Cd2  transport out via proton antiport  cytosolexternal, encoded by k141_62_398 and k141_73_492.
- Cadmium [periplasm] + H+ [periplasm] -> Cadmium [extracellular space] + H+ [cytosol]. Cadmium  Cd2  transport out via proton antiport  periplasmexternal, encoded by k141_62_398 and k141_73_492.
- H+ [periplasm] + Zinc [cytosol] -> H+ [cytosol] + Zinc [extracellular space]. Zinc  Zn2  transport out via proton antiport  cytosolexternal, encoded by k141_62_398 and k141_73_492.
- H+ [periplasm] + Zinc [periplasm] -> H+ [cytosol] + Zinc [extracellular space]. Zinc  Zn2  transport out via proton antiport  periplasmexternal, encoded by k141_62_398 and k141_73_492.

Genes: k141_62_398, k141_73_492